One subsystem of Gut microbiome atlas model msp_0112, a genome-scale metabolic model of Blautia hydrogenotrophica (metagenomic species pangenome msp_0112): 5 reactions.
The model file names no subsystems; reactions are grouped by the subsystem or pathway that their identifiers have in BiGG, VMH, KEGG or MetaCyc, so a group may be only a fragment of its pathway.

1. Acetyl-CoA:acetyl-CoA C-acetyltransferase, EC 2.3.1.16, 2.3.1.9
   CoA + Acetoacetyl-CoA => 2 Acetyl-CoA  (cytosol)

2. Butanoyl-CoA:oxygen 2-oxidoreductase, EC 1.3.3.6, 1.3.99.2, 1.3.99.3, 1.3.99.-
   Crotonyl-CoA + FADH2 => FAD + Butyryl-CoA  (cytosol)

3. Hexanoyl-CoA:(acceptor) 2,3-oxidoreductase, EC 1.3.3.6, 1.3.99.2, 1.3.99.3, 1.3.99.13, 1.3.99.-
   FADH2 + (2E)-Hexenoyl-CoA => FAD + Hexanoyl-CoA  (cytosol)

4. primary_alcohol:NAD+ oxidoreductase, EC 1.1.1.1, 1.1.1.71
   NADH + H+ + RCHO => NAD + 1-Alcohol  (cytosol)

5. Rubredoxin:NAD+ oxidoreductase, EC 1.18.1.1, 1.18.1.4
   NAD + Reduced rubredoxin <=> NADH + H+ + Oxidized rubredoxin  (cytosol)

Subsystem: Fatty Acid Degradation